Path2Models BMID000000141490: Reactions with no subsystem (part 1 of 3)
Organism: Metallosphaera sedula (strain ATCC 51363 / DSM 5348)
389 reactions and 329 genes.

1. O3-acetyl-L-serine:thiosulfate 2-amino-2-carboxyethyltransferase (reducing, L-cysteine-forming), EC 2.5.1.47, 2.5.1.49, 4.2.99.8
   H(+) + thioredoxin + trioxidosulfanidosulfate(1-) + O-acetyl-L-serine zwitterion <=> thioredoxin disulfide + acetate + L-cysteine zwitterion + HSO(3)(-)  (intracellular)
   Genes: MSED_RS08170 [Msed_1607]

2. citrate oxaloacetate-lyase (forming acetate from the pro-S carboxymethyl group of citrate), EC 4.1.3.6
   citrate <=> acetate + oxaloacetate  (intracellular)
   Genes: MSED_RS01965 [Msed_0381] or gltA [Msed_0281] or MSED_RS07720 [Msed_1522]

3. MNXR22679_i
   H2O + N-acetyl-L-lysine <=> acetate + L-lysinium(1+)  (intracellular)
   Genes: MetaCyc_GH1O_180_MONOMER

4. MNXR32316_i, EC 2.1.1.152
   H(+) + S-adenosyl-L-homocysteine + acetate + precorrin-6A <=> precorrin-5(8-) + S-adenosyl-L-methionine + H2O  (intracellular)
   Genes: MetaCyc_GH1O_707_MONOMER

5. MNXR9219_i, EC 2.1.1.196
   2 H(+) + S-adenosyl-L-methionine + cobalt-precorrin-7 <=> CO(2) + S-adenosyl-L-homocysteine + cobalt-precorrin-8x  (intracellular)
   Genes: MetaCyc_GH1O_2125_MONOMER

6. MNXR37818_i
   cobalt-precorrin-8x <=> cobyrinate  (intracellular)

7. MNXR63614_i, EC 6.3.5.11
   2 H2O + 2 ATP + 2 L-glutamine zwitterion + cobyrinate <=> 3 H(+) + 2 ADP + 2 L-glutamate + 2 phosphate + cob(II)yrinic acid a,c diamide(4-)  (intracellular)
   Genes: MetaCyc_GH1O_570_MONOMER

8. MNXR62101_i, EC 1.16.8.1
   3 H(+) + flavin mononucleotide + 2 cob(I)yrinate a,c-diamide <=> FMNH2 + 2 cob(II)yrinic acid a,c diamide(4-)  (intracellular)
   Genes: MetaCyc_GH1O_1241_MONOMER

9. MNXR23444_i, EC 1.14.99.40
   H(+) + NADH(2-) + FMNH2 + dioxygen <=> 5,6-dimethylbenzimidazole + D-erythrose 4-phosphate(2-) + unknown + NAD(+)  (intracellular)
   Genes: MetaCyc_GH1O_1241_MONOMER

10. pyruvate:NAD+ 2-oxidoreductase (CoA-acetylating), EC 1.2.1.-, 1.2.1.51, 1.2.4.1, 1.8.1.4, 2.3.1.12
   CoA + pyruvate + NAD(+) <=> NADH(2-) + CO(2) + acetyl-CoA(4-)  (intracellular)
   Genes: MSED_RS01585 [Msed_0306] or MSED_RS01590 [Msed_0307] or MSED_RS01595 [Msed_0308] or porB [Msed_0309] or MSED_RS02590 [Msed_0507] or MSED_RS02595 [Msed_0508] or MSED_RS02600 [Msed_0509] or MSED_RS02605 [Msed_0510] or MSED_RS05520 [Msed_1091] or MSED_RS06085 [Msed_1199] or MSED_RS06090 [Msed_1200] or MSED_RS06095 [Msed_1201] or MSED_RS06155 [Msed_1212] or MSED_RS06160 [Msed_1213] or MSED_RS07865 [Msed_1551] or MSED_RS10100 [Msed_1971] or MSED_RS10285 [Msed_2009] or MetaCyc_GH1O_2002_MONOMER

11. Acetyl-CoA:carbon-dioxide ligase (ADP-forming), EC 6.4.1.2
   acetyl-CoA(4-) + Carboxybiotin-carboxyl-carrier protein <=> malonyl-CoA(5-) + Holo-[carboxylase]  (intracellular)
   Genes: MSED_RS00770 [Msed_0147] or MSED_RS00775 [Msed_0148] or MSED_RS06965 [Msed_1375]

12. biotin-carboxyl-carrier-protein:carbon-dioxide ligase (ADP-forming), EC 6.3.4.14
   ATP + bicarbonate + Holo-[carboxylase] <=> Carboxybiotin-carboxyl-carrier protein + ADP + phosphate  (intracellular)
   Genes: MSED_RS00770 [Msed_0147] or MSED_RS00775 [Msed_0148] or MSED_RS06965 [Msed_1375]

13. Tetrahydrosarcinapterin + Acetyl-CoA <=> 5-Methyl-H4SPT + CoA + CO, EC 2.3.1.-
   5,6,7,8-tetrahydrosarcinapterin + acetyl-CoA(4-) <=> 5-methyltetrahydrosarcinapterin(4-) + CoA + carbon monoxide(1+)  (intracellular)
   Genes: cutA [Msed_0297] or cutC [Msed_0298] or cutB [Msed_0299] or cutB [Msed_0609] or cutC [Msed_0610]

14. MNXR22675_i
   H(+) + CoA + N-acetyl-L-2-aminoadipate <=> acetyl-CoA(4-) + L-2-aminoadipate  (intracellular)
   Genes: MetaCyc_GH1O_178_MONOMER or MetaCyc_GH1O_2022_MONOMER

15. MNXR61851_i, EC 2.3.1.9
   CoA + acetoacetyl-CoA <=> 2 acetyl-CoA(4-)  (intracellular)
   Genes: MetaCyc_GH1O_284_MONOMER or MetaCyc_GH1O_285_MONOMER or MetaCyc_GH1O_400_MONOMER or MetaCyc_GH1O_410_MONOMER or MetaCyc_GH1O_670_MONOMER

16. MNXR62028_i, EC 2.3.1.9
   CoA + 2-methylacetoacetyl-CoA(4-) <=> acetyl-CoA(4-) + propanoyl-CoA  (intracellular)
   Genes: MetaCyc_GH1O_284_MONOMER or MetaCyc_GH1O_285_MONOMER or MetaCyc_GH1O_400_MONOMER or MetaCyc_GH1O_410_MONOMER or MetaCyc_GH1O_670_MONOMER

17. MNXR61505_i, EC 2.3.1.176
   CoA + 3alpha,7alpha,12alpha-trihydroxy-24-oxo-5beta-cholestan-26-oyl-CoA(4-) <=> choloyl-CoA + propanoyl-CoA  (intracellular)
   Genes: MetaCyc_GH1O_1305_MONOMER

18. MNXR62672_i, EC 2.3.1.176
   CoA + 3,24-dioxocholest-4-en-26-oyl-CoA <=> 3-oxochol-4-en-24-oyl-CoA + propanoyl-CoA  (intracellular)
   Genes: MetaCyc_GH1O_1305_MONOMER

19. MNXR63834_i, EC 2.3.1.176
   CoA + 3α,7α-dihydroxy-24-oxo-5β-cholestanoyl CoA <=> chenodeoxycholoyl-CoA + propanoyl-CoA  (intracellular)
   Genes: MetaCyc_GH1O_1305_MONOMER

20. MNXR62625_i, EC 2.3.1.9
   CoA + β-ketovaleryl-CoA <=> acetyl-CoA(4-) + propanoyl-CoA  (intracellular)
   Genes: MetaCyc_GH1O_284_MONOMER or MetaCyc_GH1O_285_MONOMER or MetaCyc_GH1O_400_MONOMER or MetaCyc_GH1O_410_MONOMER or MetaCyc_GH1O_670_MONOMER

21. MNXR63690_i, EC 1.3.1.84
   H(+) + NADPH + acryloyl-CoA(4-) <=> NADP(+) + propanoyl-CoA  (intracellular)
   Genes: MetaCyc_GH1O_1441_MONOMER

22. MNXR62080_i, EC 6.4.1.3
   H(+) + ADP + phosphate + (S)-methylmalonyl-CoA <=> ATP + bicarbonate + propanoyl-CoA  (intracellular)
   Genes: MetaCyc_GH1O_157_MONOMER

23. R07641, EC 6.3.4.16, 6.3.5.5
   2 H(+) + carbamoyl phosphate(2-) + 2 ADP + phosphate <=> NH4(+) + 2 ATP + bicarbonate  (intracellular)
   Genes: MetaCyc_GH1O_157_MONOMER or MetaCyc_GH1O_2020_MONOMER or MetaCyc_GH1O_2021_MONOMER

24. MNXR6776_i, EC 4.1.1.31
   oxaloacetate + phosphate <=> bicarbonate + phosphoenolpyruvate  (intracellular)
   Genes: MetaCyc_GH1O_771_MONOMER

25. MNXR61852_i, EC 6.4.1.2
   H(+) + ADP + phosphate + malonyl-CoA <=> acetyl-CoA(4-) + ATP + bicarbonate  (intracellular)
   Genes: MetaCyc_GH1O_157_MONOMER

26. MNXR55229_i
   3 H(+) + acetyl-CoA(4-) + 3-hydroxyadipyl-CoA <=> CoA + 2-[(1R,6S)-1,6-dihydroxycyclohexa-2,4-dien-1-yl]acetyl-coA + 2 H2O  (intracellular)
   Genes: MetaCyc_GH1O_350_MONOMER

27. MNXR24111_i, EC 2.3.1.12
   CoA + a [pyruvate dehydrogenase E2 protein] N6-S-acetyldihydrolipoyl-L-lysine <=> a [pyruvate dehydrogenase E2 protein] N6-dihydrolipoyl-L-lysine + acetyl-CoA(4-)  (intracellular)

28. MNXR24110_i, EC 1.8.1.4
   H(+) + NADH(2-) + a [pyruvate dehydrogenase E2 protein] N6-lipoyl-L-lysine <=> a [pyruvate dehydrogenase E2 protein] N6-dihydrolipoyl-L-lysine + NAD(+)  (intracellular)

29. 2-Oxoglutarate dehydrogenase complex, EC 1.2.1.52, 1.2.4.2, 1.8.1.4, 2.3.1.61
   CoA + 2-oxoglutarate + NAD(+) <=> NADH(2-) + CO(2) + succinyl-CoA(5-)  (intracellular)
   Genes: MSED_RS02675 [Msed_0524] or MSED_RS02680 [Msed_0525] or MSED_RS05520 [Msed_1091] or MSED_RS07865 [Msed_1551] or MSED_RS10100 [Msed_1971] or MSED_RS10285 [Msed_2009]

30. 2-oxoglutarate:[dihydrolipoyllysine-residue succinyltransferase]-lipoyllysine 2-oxidoreductase (decarboxylating, acceptor-succinylating), EC 1.2.4.2
   2 H(+) + 2-oxoglutarate + Enzyme N6-(lipoyl)lysine <=> CO(2) + [Dihydrolipoyllysine-residue succinyltransferase] S-succinyldihydrolipoyllysine  (intracellular)
   Genes: MSED_RS02675 [Msed_0524] or MSED_RS02680 [Msed_0525] or MSED_RS05520 [Msed_1091] or MSED_RS07865 [Msed_1551] or MSED_RS10100 [Msed_1971] or MSED_RS10285 [Msed_2009]

31. R09094
   H(+) + formate <=> CO(2) + H2  (intracellular)
   Genes: fdhF [Msed_1318] or fdhF [Msed_1457] or MetaCyc_GH1O_1447_MONOMER

32. RXN-13158.c, EC 1.1.1.85
   NAD(+) + (2R,3S)-3-isopropylmalate(2-) <=> NADH(2-) + CO(2) + 4-methyl-2-oxopentanoate  (intracellular)
   Genes: MSED_RS00460 [Msed_0088] or MetaCyc_GH1O_94_MONOMER

33. MNXR63289_i
   H(+) + 2-acetyllactate + an oxidized electron acceptor <=> CO(2) + butane-2,3-dione + AH2  (intracellular)

34. succinate:acceptor oxidoreductase, EC 1.3.99.1
   AH2 + fumarate(2-) <=> succinate(2-) + an oxidized electron acceptor  (intracellular)
   Genes: MSED_RS03435 [Msed_0675] or MSED_RS03440 [Msed_0676] or MSED_RS03445 [Msed_0677] or MSED_RS05640 [Msed_1113] or MSED_RS05645 [Msed_1114] or MetaCyc_GH1O_1128_MONOMER

35. Chlorite:acceptor oxidoreductase, EC 1.97.1.1
   H(+) + H2O + chlorite + an oxidized electron acceptor <=> AH2 + chlorate  (intracellular)

36. MNXR63676_i
   AH2 + benzoylsuccinyl-CoA <=> 2-carboxymethyl-3-hydroxyphenylpropionyl-CoA + an oxidized electron acceptor  (intracellular)
   Genes: MetaCyc_GH1O_413_MONOMER or MetaCyc_GH1O_2024_MONOMER

37. formate:acceptor oxidoreductase, EC 1.1.99.33
   H(+) + formate + an oxidized electron acceptor <=> CO(2) + AH2  (intracellular)
   Genes: MetaCyc_GH1O_1333_MONOMER or MetaCyc_GH1O_1472_MONOMER

38. MNXR62324_i, EC 1.5.99.13
   H(+) + AH2 + δ-(1)-pyrroline 2-carboxylate <=> an oxidized electron acceptor + D-proline zwitterion  (intracellular)
   Genes: MetaCyc_GH1O_1429_MONOMER

39. (R)-2-hydroxy-acid:acceptor 2-oxidoreductase, EC 1.1.99.6
   pyruvate + AH2 <=> (R)-lactate + an oxidized electron acceptor  (intracellular)
   Genes: MetaCyc_GH1O_1075_MONOMER or MetaCyc_GH1O_1298_MONOMER

40. MNXR58298_i, EC 1.2.99.2
   H2O + carbon monoxide + an oxidized electron acceptor <=> CO(2) + AH2  (intracellular)
   Genes: MetaCyc_GH1O_657_MONOMER or MetaCyc_GH1O_658_MONOMER or MetaCyc_GH1O_1191_MONOMER or MetaCyc_GH1O_311_MONOMER

41. NADH:acceptor oxidoreductase, EC 1.6.99.3, 1.6.99.5
   H(+) + NADH(2-) + an oxidized electron acceptor <=> AH2 + NAD(+)  (intracellular)
   Genes: MetaCyc_GH1O_1932_MONOMER or MetaCyc_GH1O_2043_MONOMER

42. L-Histidinol:NAD+ oxidoreductase, EC 1.1.1.23
   3 H(+) + 2 NADH(2-) + L-histidine zwitterion <=> L-histidinol(1+) + H2O + 2 NAD(+)  (intracellular)
   Genes: hisD [Msed_1947] or MetaCyc_GH1O_1978_MONOMER

43. MNXR61625_i
   CoA + 2-oxoglutarate + NAD(+) <=> NADH(2-) + CO(2) + succinyl-CoA  (intracellular)
   Genes: MetaCyc_GH1O_2002_MONOMER

44. MNXR64187_i, EC 6.2.1.5
   ADP + phosphate + succinyl-CoA <=> CoA + succinate(2-) + ATP  (intracellular)
   Genes: MetaCyc_GH1O_1596_MONOMER or MetaCyc_GH1O_1597_MONOMER

45. R02508, EC 2.5.1.48
   H(+) + succinate(2-) + cystathionine <=> L-cysteine zwitterion + O-succinyl-L-homoserinate(1-)  (intracellular)
   Genes: MSED_RS03425 [Msed_0673]

46. MNXR21031_i
   (5-hydroxyindol-3-yl)acetaldehyde + L-cysteine zwitterion <=> 5-hydroxyindole thiazolidine carboxylate + H2O  (intracellular)

47. MNXR3074_i, EC 4.1.3.1
   D-threo-isocitrate(3-) <=> succinate(2-) + glyoxylate  (intracellular)
   Genes: MetaCyc_GH1O_1058_MONOMER

48. MNXR52112_i, EC 1.3.5.4
   succinate(2-) + a menaquinone <=> a menaquinol + fumarate(2-)  (intracellular)
   Genes: MetaCyc_GH1O_1129_MONOMER

49. MNXR52452_i, EC 1.1.5.4
   a menaquinol + oxaloacetate <=> a menaquinone + (S)-malate  (intracellular)

50. MNXR63898_i, EC 1.12.99.6
   2 H(+) + H2 + a menaquinone <=> 2 H(+) + a menaquinol  (intracellular)
   Genes: MetaCyc_GH1O_939_MONOMER

51. MNXR37177_i, EC 1.1.5.4
   a quinone + (S)-malate <=> a quinol + oxaloacetate  (intracellular)
   Genes: MetaCyc_GH1O_469_MONOMER

52. MNXR62608_i, EC 4.1.1.32
   CO(2) + phosphoenolpyruvate + IDP <=> ITP(3-) + oxaloacetate  (intracellular)
   Genes: MetaCyc_GH1O_1467_MONOMER

53. MNXR20228_i, EC 4.1.3.34
   oxaloacetate + a [citrate-lyase] (acetyl form) <=> a [citrate-lyase] (citryl form)  (intracellular)
   Genes: MetaCyc_GH1O_395_MONOMER

54. MNXR22505_i, EC 4.3.2.1
   L-canavanine + fumarate(2-) <=> canavaninosuccinate  (intracellular)
   Genes: MetaCyc_GH1O_2019_MONOMER

55. MNXR20784_i, EC 6.3.4.5
   H(+) + canavaninosuccinate + diphosphate(3-) + AMP <=> O-ureidohomoserine + ATP + L-aspartate(1-)  (intracellular)
   Genes: MetaCyc_GH1O_2018_MONOMER

56. MNXR64189_i, EC 1.3.5.1
   succinate(2-) + L-glutamine residue <=> an ubiquinol + fumarate(2-)  (intracellular)
   Genes: MetaCyc_GH1O_1128_MONOMER or MetaCyc_GH1O_688_MONOMER or MetaCyc_GH1O_689_MONOMER or MetaCyc_GH1O_690_MONOMER or MetaCyc_GH1O_691_MONOMER or MetaCyc_GH1O_1129_MONOMER

57. MNXR62271_i, EC 1.1.5.5
   ethanol + L-glutamine residue <=> an ubiquinol + acetaldehyde  (intracellular)
   Genes: MetaCyc_GH1O_208_MONOMER or MetaCyc_GH1O_412_MONOMER or MetaCyc_GH1O_452_MONOMER or MetaCyc_GH1O_478_MONOMER or MetaCyc_GH1O_615_MONOMER or MetaCyc_GH1O_921_MONOMER or MetaCyc_GH1O_1439_MONOMER or MetaCyc_GH1O_1441_MONOMER or MetaCyc_GH1O_2152_MONOMER

58. MNXR62327_i, EC 1.4.5.-
   H(+) + an ubiquinol + δ-(1)-pyrroline 2-carboxylate <=> L-glutamine residue + D-proline zwitterion  (intracellular)
   Genes: MetaCyc_GH1O_1429_MONOMER

59. MNXR62045_i, EC 1.6.5.3
   5 H(+) + NADH(2-) + L-glutamine residue <=> 4 H(+) + an ubiquinol + NAD(+)  (intracellular)
   Genes: MetaCyc_GH1O_940_MONOMER or MetaCyc_GH1O_1445_MONOMER or MetaCyc_GH1O_1930_MONOMER or MetaCyc_GH1O_1931_MONOMER or MetaCyc_GH1O_1925_MONOMER or MetaCyc_GH1O_1926_MONOMER or MetaCyc_GH1O_1927_MONOMER or MetaCyc_GH1O_1928_MONOMER or MetaCyc_GH1O_1929_MONOMER or MetaCyc_GH1O_1933_MONOMER

60. MNXR63948_i, EC 1.3.5.2, 1.3.99.11
   (S)-dihydroorotate + L-glutamine residue <=> an ubiquinol + orotate  (intracellular)
   Genes: MetaCyc_GH1O_1991_MONOMER

61. MNXR63912_i, EC 1.6.5.3, 1.6.5.9
   H(+) + NADH(2-) + L-glutamine residue <=> an ubiquinol + NAD(+)  (intracellular)
   Genes: MetaCyc_GH1O_1930_MONOMER

62. Dihydrolipoamide:NAD+ oxidoreductase, EC 1.8.1.4
   H(+) + NADH(2-) + lipoamide <=> (R)-dihydrolipoamide + NAD(+)  (intracellular)
   Genes: MetaCyc_GH1O_1107_MONOMER or MetaCyc_GH1O_1566_MONOMER or MetaCyc_GH1O_2002_MONOMER

63. [eIF5A-precursor]-deoxyhypusine:NAD+ oxidoreductase, EC 2.5.1.46
   H(+) + NADH(2-) + an [eIF5A-precursor]-N-(4-aminobutylidene)-lysine <=> an [eIF5A-precursor]-deoxyhypusine + NAD(+)  (intracellular)
   Genes: MetaCyc_GH1O_1777_MONOMER

64. MNXR19533_i, EC 2.5.1.46
   H(+) + an [eIF5A-precursor]-deoxyhypusine + propane-1,3-diamine <=> spermidine(3+) + an [eIF5A-precursor]-lysine  (intracellular)
   Genes: MetaCyc_GH1O_1777_MONOMER

65. MNXR62977_i
   an [eIF5A-precursor]-lysine + a [protein]-N-(4-aminobutylidene)-lysine <=> a [protein]-L-lysine + an [eIF5A-precursor]-N-(4-aminobutylidene)-lysine  (intracellular)
   Genes: MetaCyc_GH1O_1777_MONOMER

66. MNXR62976_i
   H(+) + propane-1,3-diamine + a [protein]-N-(4-aminobutylidene)-lysine <=> N-[(E)-4-ammoniobutylidene]propane-1,3-diaminium + a [protein]-L-lysine  (intracellular)
   Genes: MetaCyc_GH1O_1777_MONOMER

67. spermidine:NAD+ oxidoreductase, EC 2.5.1.46
   H(+) + NADH(2-) + N-[(E)-4-ammoniobutylidene]propane-1,3-diaminium <=> spermidine(3+) + NAD(+)  (intracellular)
   Genes: MetaCyc_GH1O_1777_MONOMER

68. MNXR19554_i, EC 2.7.1.160
   H2O + nicotinamide + ADP ribose 1'',2''-cyclic phosphate + an uncharged tRNA <=> NAD(+) + a 2'-phospho-[ligated tRNA]  (intracellular)

69. MNXR21892_i, EC 6.5.1.-
   diphosphate(3-) + AMP + a 2'-phospho-[ligated tRNA] <=> a 5' half-tRNA molecule with a 2',3' cyclic phosphate on its 3' end + ATP + a 3' half-tRNA molecule with a hydroxyl on its 5' end  (intracellular)

70. MNXR19678_i, EC 3.1.27.9
   a polycistronic tRNA precursor <=> a 5' half-tRNA molecule with a 2',3' cyclic phosphate on its 3' end + a tRNA intron + a 3' half-tRNA molecule with a hydroxyl on its 5' end  (intracellular)
   Genes: MetaCyc_GH1O_2257_MONOMER or MetaCyc_GH1O_2311_MONOMER

71. MNXR24190_i, EC 6.5.1.-
   a 3' half-tRNA molecule with a hydroxyl on its 5' end <=> a ligated tRNA  (intracellular)
   Genes: MetaCyc_GH1O_1813_MONOMER

72. MNXR21100_i, EC 1.1.1.1
   H(+) + NADH(2-) + 3-methoxy-4-hydroxyphenylglycolaldehyde <=> 3-methoxy-4-hydroxyphenylglycol + NAD(+)  (intracellular)
   Genes: MetaCyc_GH1O_208_MONOMER or MetaCyc_GH1O_412_MONOMER or MetaCyc_GH1O_452_MONOMER or MetaCyc_GH1O_478_MONOMER or MetaCyc_GH1O_615_MONOMER or MetaCyc_GH1O_921_MONOMER or MetaCyc_GH1O_1439_MONOMER or MetaCyc_GH1O_1441_MONOMER or MetaCyc_GH1O_2152_MONOMER

73. MNXR22914_i, EC 1.1.1.1
   H(+) + NADH(2-) + 3-methylthiopropanal <=> 3-methylthiopropanol + NAD(+)  (intracellular)
   Genes: MetaCyc_GH1O_208_MONOMER or MetaCyc_GH1O_412_MONOMER or MetaCyc_GH1O_452_MONOMER or MetaCyc_GH1O_478_MONOMER or MetaCyc_GH1O_615_MONOMER or MetaCyc_GH1O_921_MONOMER or MetaCyc_GH1O_1439_MONOMER or MetaCyc_GH1O_1441_MONOMER or MetaCyc_GH1O_2152_MONOMER

74. Secondary_alcohol:NAD+ oxidoreductase, EC 1.1.1.1, 1.1.1.-
   H(+) + NADH(2-) + ketone <=> a secondary alcohol + NAD(+)  (intracellular)
   Genes: MetaCyc_GH1O_208_MONOMER or MetaCyc_GH1O_412_MONOMER or MetaCyc_GH1O_452_MONOMER or MetaCyc_GH1O_478_MONOMER or MetaCyc_GH1O_615_MONOMER or MetaCyc_GH1O_921_MONOMER or MetaCyc_GH1O_1439_MONOMER or MetaCyc_GH1O_1441_MONOMER or MetaCyc_GH1O_2152_MONOMER

75. RXN66-478
   phytol + NAD(+) <=> phytenal: C20H38O + NADH(2-) + H(+)  (intracellular)
   Genes: MetaCyc_GH1O_208_MONOMER or MetaCyc_GH1O_412_MONOMER or MetaCyc_GH1O_452_MONOMER or MetaCyc_GH1O_478_MONOMER or MetaCyc_GH1O_615_MONOMER or MetaCyc_GH1O_921_MONOMER or MetaCyc_GH1O_1439_MONOMER or MetaCyc_GH1O_1441_MONOMER or MetaCyc_GH1O_2152_MONOMER

76. MNXR22349_i
   NADH(2-) + H2O <=> (6R)-6beta-hydroxy-1,4,5,6-tetrahydronicotinamide adenine dinucleotide  (intracellular)

77. MNXR22348_i
   NADH(2-) + H2O <=> (6S)-6beta-hydroxy-1,4,5,6-tetrahydronicotinamide adenine dinucleotide  (intracellular)

78. 3-Methylbutanol:NAD(P) oxidoreductase, EC 1.1.1.1, 1.1.1.265
   H(+) + NADH(2-) + 3-methylbutanal <=> isoamylol + NAD(+)  (intracellular)
   Genes: MetaCyc_GH1O_208_MONOMER or MetaCyc_GH1O_412_MONOMER or MetaCyc_GH1O_452_MONOMER or MetaCyc_GH1O_478_MONOMER or MetaCyc_GH1O_615_MONOMER or MetaCyc_GH1O_921_MONOMER or MetaCyc_GH1O_1439_MONOMER or MetaCyc_GH1O_1441_MONOMER or MetaCyc_GH1O_2152_MONOMER

79. MNXR22689_i, EC 1.1.1.1
   H(+) + NADH(2-) + 3-indoleglycolaldehyde <=> NAD(+) + indole-3-glycol  (intracellular)
   Genes: MetaCyc_GH1O_208_MONOMER or MetaCyc_GH1O_412_MONOMER or MetaCyc_GH1O_452_MONOMER or MetaCyc_GH1O_478_MONOMER or MetaCyc_GH1O_615_MONOMER or MetaCyc_GH1O_921_MONOMER or MetaCyc_GH1O_1439_MONOMER or MetaCyc_GH1O_1441_MONOMER or MetaCyc_GH1O_2152_MONOMER

80. MNXR22890_i, EC 1.1.1.1
   H(+) + NADH(2-) + isobutyraldehyde <=> isobutanol + NAD(+)  (intracellular)
   Genes: MetaCyc_GH1O_208_MONOMER or MetaCyc_GH1O_412_MONOMER or MetaCyc_GH1O_452_MONOMER or MetaCyc_GH1O_478_MONOMER or MetaCyc_GH1O_615_MONOMER or MetaCyc_GH1O_921_MONOMER or MetaCyc_GH1O_1439_MONOMER or MetaCyc_GH1O_1441_MONOMER or MetaCyc_GH1O_2152_MONOMER

81. MNXR22908_i, EC 1.1.1.1
   H(+) + NADH(2-) + 2-methylbutanal <=> 2-methylbutan-1-ol + NAD(+)  (intracellular)
   Genes: MetaCyc_GH1O_208_MONOMER or MetaCyc_GH1O_412_MONOMER or MetaCyc_GH1O_452_MONOMER or MetaCyc_GH1O_478_MONOMER or MetaCyc_GH1O_615_MONOMER or MetaCyc_GH1O_921_MONOMER or MetaCyc_GH1O_1439_MONOMER or MetaCyc_GH1O_1441_MONOMER or MetaCyc_GH1O_2152_MONOMER

82. MNXR21032_i, EC 1.1.1.1
   H(+) + NADH(2-) + (5-hydroxyindol-3-yl)acetaldehyde <=> NAD(+) + 5-hydroxytryptophol  (intracellular)
   Genes: MetaCyc_GH1O_208_MONOMER or MetaCyc_GH1O_412_MONOMER or MetaCyc_GH1O_452_MONOMER or MetaCyc_GH1O_478_MONOMER or MetaCyc_GH1O_615_MONOMER or MetaCyc_GH1O_921_MONOMER or MetaCyc_GH1O_1439_MONOMER or MetaCyc_GH1O_1441_MONOMER or MetaCyc_GH1O_2152_MONOMER

83. MNXR22555_i, EC 1.2.1.3
   H2O + D-glyceraldehyde 3-phosphate + NAD(+) <=> 2 H(+) + NADH(2-) + 3-phospho-D-glycerate  (intracellular)

84. MNXR61444_i, EC 1.1.1.211, 1.1.1.35
   H(+) + NADH(2-) + 3-oxo-fatty acyl-CoA(4-) <=> a (3S)-3-hydroxyacyl-CoA + NAD(+)  (intracellular)
   Genes: MetaCyc_GH1O_413_MONOMER or MetaCyc_GH1O_2024_MONOMER or MetaCyc_GH1O_1438_MONOMER

85. MNXR20333_i, EC 4.2.1.17, 4.2.1.74
   H2O + a trans-2-enoyl-CoA <=> a (3S)-3-hydroxyacyl-CoA  (intracellular)
   Genes: MetaCyc_GH1O_350_MONOMER or MetaCyc_GH1O_398_MONOMER or MetaCyc_GH1O_399_MONOMER or MetaCyc_GH1O_2032_MONOMER

86. MNXR22320_i, EC 1.1.1.35
   H(+) + NADH(2-) + 3,24-dioxocholest-4-en-26-oyl-CoA <=> NAD(+) + 24-hydroxy-3-oxocholest-4-en-26-oyl-CoA  (intracellular)
   Genes: MetaCyc_GH1O_413_MONOMER or MetaCyc_GH1O_2024_MONOMER or MetaCyc_GH1O_1438_MONOMER

87. MNXR22345_i, EC 1.1.1.35
   H(+) + NADH(2-) + 3-[(3aS,4S,5R,7aS)-5-hydroxy-7a-methyl-1-oxo-octahydro-1H-inden-4-yl]-3-oxopropanoyl-CoA <=> NAD(+) + 3-[(3aS,4S,5R,7aS)-5-hydroxy-7a-methyl-1-oxo-octahydro-1H-inden-4-yl]-3-hydroxypropanoyl-CoA  (intracellular)
   Genes: MetaCyc_GH1O_413_MONOMER or MetaCyc_GH1O_2024_MONOMER or MetaCyc_GH1O_1438_MONOMER

88. MNXR62610_i, EC 1.1.1.35
   H(+) + NADH(2-) + 3-oxodecanoyl-CoA <=> (S)-3-hydroxydecanoyl-CoA + NAD(+)  (intracellular)
   Genes: MetaCyc_GH1O_413_MONOMER or MetaCyc_GH1O_2024_MONOMER

89. MNXR62629_i, EC 1.1.1.35
   H(+) + NADH(2-) + 3-oxohexanoyl-CoA <=> (S)-3-hydroxyhexanoyl-CoA + NAD(+)  (intracellular)
   Genes: MetaCyc_GH1O_413_MONOMER or MetaCyc_GH1O_2024_MONOMER

90. MNXR21331_i, EC 1.1.1.35
   H(+) + NADH(2-) + 4-hydroxybenzoyl-acetyl-CoA <=> 3-(4-hydroxyphenyl)-3-hydroxy-propionyl-CoA + NAD(+)  (intracellular)
   Genes: MetaCyc_GH1O_413_MONOMER or MetaCyc_GH1O_2024_MONOMER or MetaCyc_GH1O_1438_MONOMER

91. MNXR21330_i, EC 4.2.1.17
   H2O + 4-coumaroyl-CoA <=> 3-(4-hydroxyphenyl)-3-hydroxy-propionyl-CoA  (intracellular)
   Genes: MetaCyc_GH1O_350_MONOMER or MetaCyc_GH1O_398_MONOMER or MetaCyc_GH1O_399_MONOMER or MetaCyc_GH1O_2032_MONOMER

92. MNXR62429_i, EC 1.1.1.35
   H(+) + NADH(2-) + acetoacetyl-CoA <=> (S)-3-hydroxybutanoyl-CoA(4-) + NAD(+)  (intracellular)
   Genes: MetaCyc_GH1O_413_MONOMER or MetaCyc_GH1O_2024_MONOMER

93. MNXR22324_i, EC 1.1.1.35
   H(+) + NADH(2-) + 3,22-dioxochol-4-en-24-oyl-CoA <=> NAD(+) + 22-hydroxy-3-oxochol-4-en-24-oyl-CoA  (intracellular)
   Genes: MetaCyc_GH1O_413_MONOMER or MetaCyc_GH1O_2024_MONOMER or MetaCyc_GH1O_1438_MONOMER

94. MNXR20704_i, EC 1.2.1.3
   H2O + octanal + NAD(+) <=> 2 H(+) + NADH(2-) + octanoate  (intracellular)
   Genes: MetaCyc_GH1O_1134_MONOMER or MetaCyc_GH1O_1801_MONOMER

95. MNXR22552_i, EC 1.1.1.-
   NADH(2-) + CO(2) + D-ribulose 5-phosphate(2-) <=> 6-phosphonatooxy-D-gluconate + NAD(+)  (intracellular)

96. MNXR62107_i, EC 1.8.1.-
   H2O + NAD(+) + a primary alcohol <=> H(+) + NADH(2-) + alkyl hydroperoxide  (intracellular)
   Genes: MetaCyc_GH1O_373_MONOMER or MetaCyc_GH1O_772_MONOMER or MetaCyc_GH1O_1329_MONOMER

97. MNXR61450_i, EC 1.11.1.15
   [protein]-disulfide + H2O + a primary alcohol <=> alkyl hydroperoxide + 2 peptidyl-cysteine  (intracellular)
   Genes: MetaCyc_GH1O_1095_MONOMER or MetaCyc_GH1O_1540_MONOMER

98. MNXR63926_i, EC 1.11.1.15
   thioredoxin + alkyl hydroperoxide <=> thioredoxin disulfide + H2O + a primary alcohol  (intracellular)
   Genes: MetaCyc_GH1O_1095_MONOMER or MetaCyc_GH1O_1540_MONOMER

99. primary_alcohol:NADP+ oxidoreductase, EC 1.1.1.2, 1.1.1.71
   H(+) + aldehyde + NADPH <=> NADP(+) + a primary alcohol  (intracellular)
   Genes: MetaCyc_GH1O_208_MONOMER or MetaCyc_GH1O_412_MONOMER or MetaCyc_GH1O_452_MONOMER or MetaCyc_GH1O_478_MONOMER or MetaCyc_GH1O_615_MONOMER or MetaCyc_GH1O_921_MONOMER or MetaCyc_GH1O_1439_MONOMER or MetaCyc_GH1O_1441_MONOMER or MetaCyc_GH1O_2152_MONOMER

100. Glycerophosphodiester glycerophosphohydrolase, EC 3.1.4.46
   H2O + glycerol 1-phosphodiester <=> H(+) + sn-glycerol 3-phosphate(2-) + a primary alcohol  (intracellular)
   Genes: MetaCyc_GH1O_1193_MONOMER

101. alcohol:azurin oxidoreductase, EC 1.1.9.1
   a primary alcohol + an oxidized azurin <=> aldehyde + a reduced azurin  (intracellular)
   Genes: MetaCyc_GH1O_208_MONOMER or MetaCyc_GH1O_412_MONOMER or MetaCyc_GH1O_452_MONOMER or MetaCyc_GH1O_478_MONOMER or MetaCyc_GH1O_615_MONOMER or MetaCyc_GH1O_921_MONOMER or MetaCyc_GH1O_1439_MONOMER or MetaCyc_GH1O_1441_MONOMER or MetaCyc_GH1O_2152_MONOMER

102. aldehyde:NADP+ oxidoreductase, EC 1.2.1.4, 1.2.1.5
   H2O + aldehyde + NADP(+) <=> 2 H(+) + NADPH + fatty acid anion  (intracellular)
   Genes: MetaCyc_GH1O_1134_MONOMER or MetaCyc_GH1O_1801_MONOMER

103. Acyl phosphate phosphohydrolase, EC 3.6.1.7
   H(+) + fatty acid anion + phosphate <=> acyl monophosphate + H2O  (intracellular)
   Genes: MetaCyc_GH1O_1715_MONOMER

104. Monocarboxylic acid amide amidohydrolase, EC 3.5.1.4
   H2O + monocarboxylic acid amide <=> H(+) + NH4(+) + fatty acid anion  (intracellular)
   Genes: MetaCyc_GH1O_770_MONOMER

105. MNXR24226_i
   H(+) + NH4(+) <=> NH4(+)  (intracellular)

106. MNXR37090_i, EC 6.3.1.14
   ADP + phosphate + diphthamide in eEF-2 <=> diphthine in eEF-2 + NH4(+) + ATP  (intracellular)

107. MNXR21425_i, EC 2.1.1.98
   H(+) + diphthine in eEF-2 + S-adenosyl-L-homocysteine <=> S-adenosyl-L-methionine + 2-[3-carboxy-3-(dimethylammonio)propyl]-L-histidine in eEF-2  (intracellular)
   Genes: MetaCyc_GH1O_1759_MONOMER

108. MNXR21426_i, EC 2.1.1.98
   H(+) + S-adenosyl-L-homocysteine + 2-[3-carboxy-3-(dimethylammonio)propyl]-L-histidine in eEF-2 <=> S-adenosyl-L-methionine + 2-[3-carboxy-3-(methylammonio)propyl]-L-histidine in eEF-2  (intracellular)
   Genes: MetaCyc_GH1O_1759_MONOMER

109. MNXR37393_i, EC 2.1.1.98
   H(+) + S-adenosyl-L-homocysteine + 2-[3-carboxy-3-(methylammonio)propyl]-L-histidine in eEF-2 <=> S-adenosyl-L-methionine + 2-(3-carboxy-3-aminopropyl)-L-histidine in eEF-2  (intracellular)
   Genes: MetaCyc_GH1O_1759_MONOMER

110. MNXR49457_i
   H(+) + 5'-S-methyl-5'-thioadenosine + 2-(3-carboxy-3-aminopropyl)-L-histidine in eEF-2 <=> S-adenosyl-L-methionine + an L-histidine in eEF-2  (intracellular)

111. MNXR17541_i, EC 2.1.1.-
   H(+) + S-adenosyl-L-homocysteine + cobalt-precorrin-7 <=> S-adenosyl-L-methionine + cobalt-precorrin-6B  (intracellular)
   Genes: MetaCyc_GH1O_2125_MONOMER

112. MNXR1262_i
   H(+) + cobalt-precorrin-6A + NADPH <=> cobalt-precorrin-6B + NADP(+)  (intracellular)

113. MNXR3146_i, EC 1.1.1.86
   H(+) + (S)-2-hydroxy-2-ethyl-3-oxobutanoate + NADPH <=> (2R,3R)-2,3-dihydroxy-3-methylpentanoate + NADP(+)  (intracellular)
   Genes: MetaCyc_GH1O_1958_MONOMER

114. MNXR24381_i, EC 1.3.1.-
   a (1'-hydroxy-3',5'-dioxo-2'-(3''-oxobutanoyl)cyclohexyl)-3,5-dioxohexanethioate-[PKS-acp] + NADPH <=> a (1',5'-dihydroxy-3'-oxo-2'-(3''-oxobutanoyl)cyclohexyl)-3,5-dioxohexanethioate-[PKS-acp] + NADP(+)  (intracellular)
   Genes: MetaCyc_GH1O_466_MONOMER or MetaCyc_GH1O_2267_MONOMER

115. MNXR62516_i, EC 1.2.1.-
   H(+) + H(+) + apo-4'-lycopenoate + NADPH <=> apo-4'-lycopenal + H2O + NADP(+)  (intracellular)
   Genes: MetaCyc_GH1O_1134_MONOMER or MetaCyc_GH1O_1801_MONOMER

116. RXN-14023
   glycolaldehyde + H(+) + NADPH <=> ethylene glycol + NADP(+)  (intracellular)
   Genes: MetaCyc_GH1O_1134_MONOMER or MetaCyc_GH1O_1801_MONOMER

117. MNXR62989_i, EC 1.1.1.100
   H(+) + NADPH + 3-oxo-docosapentaenoyl-CoA <=> NADP(+) + 3-hydroxy-docosapentaenoyl-CoA  (intracellular)
   Genes: MetaCyc_GH1O_359_MONOMER or MetaCyc_GH1O_803_MONOMER or MetaCyc_GH1O_1023_MONOMER or MetaCyc_GH1O_1238_MONOMER

118. MNXR61445_i, EC 1.1.1.272
   H(+) + a 2-oxocarboxylate + NADPH <=> NADP(+) + a D-2-hydroxyacid  (intracellular)
   Genes: MetaCyc_GH1O_1137_MONOMER

119. MNXR63181_i, EC 1.1.1.272
   H(+) + 2-oxobutanoate + NADPH <=> 2-hydroxybutyrate + NADP(+)  (intracellular)

120. MNXR22677_i
   H(+) + N-acetyl-L-2-aminoadipate 6-phosphate + NADPH <=> N-acetyl-L-2-aminoadipate semialdehyde + NADP(+) + phosphate  (intracellular)
   Genes: MetaCyc_GH1O_174_MONOMER